Arginine and proline metabolism in Lactobacillus delbrueckii subsp. bulgaricus PB2003/044-T3-4
Subsystem of 784613.4 (emmamglass/ProbioticsAndWomensHealth), a genome-scale metabolic model of Lactobacillus delbrueckii subsp. bulgaricus PB2003/044-T3-4. It holds 15 reactions and 16 genes.
The model file names no subsystems; reactions are grouped by the subsystem or pathway that their identifiers have in BiGG, VMH, KEGG or MetaCyc, so a group may be only a fragment of its pathway.
The model names genes by KEGG entries, such as lde:LDBND_0490. These are probably homologs, not this organism's own genes.

reaction | equation | compartment | EC | gene rule | PMID
Ornithine Decarboxylase | Ornithine + H+ → Putrescine + CO2 | cytosol | 4.1.1.17 | lde:LDBND_0490 | -
Acetyl-Coa:Putrescine N-Acetyltransferase | Acetyl-CoA + Putrescine → N-Acetylputrescine + CoA + H+ | cytosol | 2.3.1.57 | pdi:BDI_1432 | -
ARGININE-DEIMINASE-RXN | L-Arginine + H2O → Citrulline + NH3 | cytosol | 3.5.3.6 | lde:LDBND_1719 | -
Urea-1-carboxylate amidohydrolase | Allophanate + H2O + 3 H+ → 2 CO2 + 2 NH3 | cytosol | 3.5.1.54 | ndp:E2C04_14660 | -
4-Guanidinobutanamide amidohydrolase | 4-Guanidinobutanamide + H2O → 4-Guanidinobutanoate + NH3 | cytosol | 3.5.1.4 | vei:Veis_0353 or lagg:B0E33_10030 | -
Amino-Acid N-Acetyltransferase | Acetyl-CoA + L-Glutamate → N-Acetyl-L-glutamate + CoA + H+ | cytosol | 2.3.1.1 | ade:Adeh_1022 or vro:BSZ04_17510 or pow:IJ21_18680 | -
Creatinine iminohydrolase | Creatinine + H2O + H+ ⇌ N-Methylhydantoin + NH3 | cytosol | 3.5.4.1, 3.5.4.21 | sfa:Sfla_2548 | -
Carbamoyl-phosphate:L-ornithine carbamoyltransferase | Ornithine + Carbamoylphosphate → Phosphate + H+ + Citrulline | cytosol | 2.1.3.3 | lde:LDBND_1721 or stq:Spith_0607 | -
L-Ornithine Ammonia-Lyase (Cyclizing; L-Proline-Forming) | Ornithine → L-Proline + NH3 | cytosol | 4.3.1.12 | car:cauri_1343 | -
1-pyrroline-5-carboxylate reductase | NADP + L-Proline ⇌ 1-Pyrroline-5-carboxylate + NADPH + 2 H+ | cytosol | 1.5.1.2 | lde:LDBND_0755 | -
1-pyrroline-5-carboxylate reductase | NAD + L-Proline ⇌ NADH + 2 H+ + 1-Pyrroline-5-carboxylate | cytosol | 1.5.1.2 | lde:LDBND_0755 | -
HPROa | trans-4-Hydroxy-L-proline + NAD ⇌ 3-Hydroxy-L-1-pyrroline-5-carboxylate + NADH + 2 H+ | cytosol | 1.5.1.2 | lde:LDBND_0755 | -
L-hydroxyproline dehydrogenase (NADP) | NADP + trans-4-Hydroxy-L-proline ⇌ NADPH + 2 H+ + 3-Hydroxy-L-1-pyrroline-5-carboxylate | cytosol | 1.5.1.2 | lde:LDBND_0755 | -
ATP-L-glutamate 5-phosphotransferase | ATP + L-Glutamate ⇌ ADP + L-Glutamyl 5-phosphate | cytosol | 2.7.2.11 | lde:LDBND_0757 | -
Glutamate-5-Semialdehyde Dehydrogenase, Glyoxysome | L-Glutamyl 5-phosphate + NADPH + H+ → L-Glutamate5-semialdehyde + NADP + Phosphate | cytosol | 1.2.1.41 | lde:LDBND_0756 | -